filtered-Reactions.tbl (DriesClose/Validation-PaRMMoSaHN): 10-trans-heptadecenoyl-CoA degradation (reductase-dependent, yeast)
Organism: an organism or community that the file does not name
24 reactions and 3 genes.

- CoA + 3-Oxoadipyl-CoA -> Acetyl-CoA + Succinyl-CoA in the cytosol. Succinyl-CoA:acetyl-CoA C-acyltransferase (EC 2.3.1.9, 2.3.1.16), encoded by HFBJIN_02335 or HFBJIN_18645.
- Acetyl-CoA + Propionyl-CoA <-> CoA + 2-Methylacetoacetyl-CoA in the cytosol. acetyl-CoA:propanoyl-CoA 2-C-acetyltransferase (EC 2.3.1.9, 2.3.1.16), encoded by HFBJIN_02335 or HFBJIN_18645.
- Acetyl-CoA + Butyryl-CoA <-> CoA + 3-Oxohexanoyl-CoA in the cytosol. butanoyl-CoA:acetyl-CoA C-butanoyltransferase (EC 2.3.1.9, 2.3.1.16), encoded by HFBJIN_02335 or HFBJIN_18645.
- Acetyl-CoA + Octanoyl-CoA <-> CoA + 3-Oxodecanoyl-CoA in the cytosol. Octanoyl-CoA:acetyl-CoA C-acyltransferase (EC 2.3.1.9, 2.3.1.16), encoded by HFBJIN_02335 or HFBJIN_18645.
- Acetyl-CoA + Myristoyl-CoA <-> CoA + 3-Oxopalmitoyl-CoA in the cytosol. myristoyl-CoA:acetylCoA C-myristoyltransferase (EC 2.3.1.9, 2.3.1.16), encoded by HFBJIN_02335 or HFBJIN_18645.
- Acetyl-CoA + Decanoyl-CoA <-> CoA + 3-Oxododecanoyl-CoA in the cytosol. Decanoyl-CoA:acetyl-CoA C-acyltransferase (EC 2.3.1.9, 2.3.1.16), encoded by HFBJIN_02335 or HFBJIN_18645.
- Acetyl-CoA + Hexanoyl-CoA <-> CoA + 3-Oxooctanoyl-CoA in the cytosol. Hexanoyl-CoA:acetyl-CoA C-acyltransferase (EC 2.3.1.9, 2.3.1.16), encoded by HFBJIN_02335 or HFBJIN_18645.
- CoA + Benzoyl acetyl-CoA <-> H+ + Acetyl-CoA + Benzoyl-CoA in the cytosol. rxn03796 (EC 2.3.1.9, 2.3.1.16), encoded by HFBJIN_02335 or HFBJIN_18645.
- Acetyl-CoA + Acyl-CoA <-> CoA + 3-Oxoacyl-CoA in the cytosol. Acyl-CoA:acetyl-CoA C-acyltransferase (EC 2.3.1.9, 2.3.1.16), encoded by HFBJIN_02335 or HFBJIN_18645.
- Acetyl-CoA + Lauroyl-CoA <-> CoA + 3-Oxotetradecanoyl-CoA in the cytosol. Lauroyl-CoA:acetyl-CoA C-acyltransferase (EC 2.3.1.9, 2.3.1.16), encoded by HFBJIN_02335 or HFBJIN_18645.
- Acetyl-CoA + OPC6-CoA <-> CoA + 3-Oxo-OPC8-CoA in the cytosol. rxn07681 (EC 2.3.1.9, 2.3.1.16), encoded by HFBJIN_02335 or HFBJIN_18645.
- Acetyl-CoA + OPC4-CoA <-> CoA + 3-Oxo-OPC6-CoA in the cytosol. rxn07685 (EC 2.3.1.9, 2.3.1.16), encoded by HFBJIN_02335 or HFBJIN_18645.
- Acetyl-CoA + (+)-7-Isojasmonic acid CoA <-> CoA + 3-Oxo-OPC4-CoA in the cytosol. rxn07689 (EC 2.3.1.9, 2.3.1.16), encoded by HFBJIN_02335 or HFBJIN_18645.
- Acetyl-CoA + (4Z,7Z,10Z,13Z,16Z,19Z)-Docosahexaenoyl-CoA <-> CoA + (6Z,9Z,12Z,15Z,18Z,21Z)-3-Oxotetracosahexa-6,9,12,15,18,21-enoyl-CoA in the cytosol. rxn07727 (EC 2.3.1.9, 2.3.1.16), encoded by HFBJIN_02335 or HFBJIN_18645.
- Acetyl-CoA + (4Z,7Z,10Z,13Z,16Z)-Docosapentaenoyl-CoA <-> CoA + (6Z,9Z,12Z,15Z,18Z)-3-Oxotetracosapenta-6,9,12,15,18-enoyl-CoA in the cytosol. rxn07743 (EC 2.3.1.9, 2.3.1.16), encoded by HFBJIN_02335 or HFBJIN_18645.
- CoA + 7-Methyl-3-oxo-6-octenoyl-CoA <-> Acetyl-CoA + 5-Methylhex-4-enoyl-CoA in the cytosol. 7-methyl-3-oxo-6-octenoyl-CoA:acetyl-CoA C-acyltransferase (EC 2.3.1.9, 2.3.1.16), encoded by HFBJIN_02335 or HFBJIN_18645.
- CoA + 5-Methyl-3-oxo-4-hexenoyl-CoA <-> H+ + Acetyl-CoA + Dimethylacryloyl-CoA in the cytosol. 3-methylcrotonyl-CoA:acetyl-CoA C-acyltransferase (EC 2.3.1.9, 2.3.1.16), encoded by HFBJIN_02335 or HFBJIN_18645.
- CoA + 3alpha,7alpha-Dihydroxy-5beta-24-oxocholestanoyl-CoA -> Propionyl-CoA + Chenodeoxyglycocholoyl-CoA in the cytosol. acetyl-CoA C-acyltransferase, putative / 3-ketoacyl-CoA thiolase, putative (EC 2.3.1.9, 2.3.1.16), encoded by HFBJIN_02335 or HFBJIN_18645.
- CoA + 3-Oxostearoyl-CoA -> H+ + Acetyl-CoA + Palmitoyl-CoA in the cytosol. 3-ketoacyl-CoA thiolase (EC 2.3.1.9, 2.3.1.16), encoded by HFBJIN_02335 or HFBJIN_18645.
- O2 + Palmitoyl-CoA -> H2O2 + (2E)-Hexadecenoyl-CoA in the cytosol. acyl-CoA oxidase (hexadecanoyl-CoA), peroxisomal (EC 1.3.3.6), encoded by HFBJIN_02665.
- H+ + O2 + strcoa -> H2O2 + (2E)-Octadecenoyl-CoA in the cytosol. acyl-CoA oxidase (octadecanoyl-CoA), peroxisomal (EC 1.3.3.6), encoded by HFBJIN_02665.
- O2 + Myristoyl-CoA -> H2O2 + (2E)-Tetradecenoyl-CoA in the cytosol. acyl-CoA oxidase (EC 1.3.3.6), encoded by HFBJIN_02665.
- O2 + Lauroyl-CoA -> H2O2 + (2E)-Dodecenoyl-CoA in the cytosol. acyl-CoA oxidase (dodecanoyl-CoA), peroxisomal (EC 1.3.3.6), encoded by HFBJIN_02665.
- O2 + Decanoyl-CoA -> H2O2 + (2E)-Decenoyl-CoA in the cytosol. acyl-CoA oxidase (decanoyl-CoA), peroxisomal (EC 1.3.3.6), encoded by HFBJIN_02665.